Cyanoamino acid metabolism in Fusicatenibacter saccharivorans (metagenomic species pangenome msp_0154)
Subsystem of Gut microbiome atlas model msp_0154, a genome-scale metabolic model of Fusicatenibacter saccharivorans (metagenomic species pangenome msp_0154). It holds 5 reactions.
The model file names no subsystems; reactions are grouped by the subsystem or pathway that their identifiers have in BiGG, VMH, KEGG or MetaCyc, so a group may be only a fragment of its pathway.

reaction | equation | compartment | EC | gene rule | PMID
gamma-Amino-gamma-cyanobutanoate aminohydrolase | NH3 + L-Glutamate -> 2 H2O + H+ + 4-Amino-4-cyanobutanoic acid | cytosol | 3.5.5.1 | - | -
amygdalin beta-glucosidase | H2O + (R)-Amygdalin -> D-Glucose + (R)-Prunasin | cytosol | 3.2.1.117 | - | -
(R)-Prunasin beta-D-glucohydrolase | H2O + (R)-Prunasin -> D-Glucose + Mandelonitrile | cytosol | 3.2.1.118 | - | -
alpha-Aminopropiononitrile aminohydrolase | NH3 + Alanine -> 2 H2O + H+ + alpha-Aminopropiononitrile | cytosol | 3.5.5.1 | - | -
nitrilase | NH3 + L-Alanine -> 2 H2O + H+ + alpha-Aminopropiononitrile | cytosol | 3.5.5.1 | - | -